# ABC transporters - Methylomonas sp. UP202
KEGG pathway meup02010
Organism: Methylomonas sp. UP202 (Prokaryotes > Bacteria > other Gammaproteobacteria > Methylomonas)
Genes are placed on KEGG's reference pathway by orthology. The organism may not use every step.
Only part of this genome's gene assignments is listed here.
Class: Environmental Information Processing > Membrane transport

Interactions and regulation (reference wiring, genes placed by orthology)
  Sulfate/Thiosulfate is linked to the complex of QC632_09095 [cysA] + cysT (relation type not given).
  Orthophosphate is linked to the complex of pstB + pstA (relation type not given).
  Nitrate/Nitrite/Cyanate is linked to the complex of QC632_15820 [nrtC] + QC632_15815 [nrtB] (relation type not given).
  Lipopolysaccharide is linked to the complex of QC632_08545 [wzt]/QC632_11950 [wzt] + QC632_11945 [wzm] (relation type not given).
  Molybdate is linked to the complex of modC/QC632_04900 [modC] + modA (relation type not given).
  Lipopolysaccharide is linked to the complex of lptB + lptG + lptF (relation type not given).
  Heme is linked to the complex of ccmA + ccmB (relation type not given).
  Urea is linked to the complex of urtD + urtC + urtB + urtA (relation type not given).

Genes
  QC632_04900: ATP-binding cassette domain-containing protein [K02017; EC 7.3.2.5]
  modC (QC632_09580): (GenBank) molybdenum ABC transporter ATP-binding protein [K02017; EC 7.3.2.5]
  modA (QC632_09590): molybdate transport system substrate-binding protein [K02020]
  pstB (QC632_01320): (GenBank) phosphate ABC transporter ATP-binding protein PstB [K02036; EC 7.3.2.1]
  pstA (QC632_01315): phosphate transport system permease protein [K02038]
  QC632_09095: sulfate ABC transporter ATP-binding protein [K02045; EC 7.3.2.3]
  cysT (QC632_09085): sulfate/thiosulfate transport system permease protein [K02046]
  ccmA (QC632_11165): (GenBank) cytochrome c biogenesis heme-transporting ATPase CcmA [K02193; EC 7.6.2.5]
  ccmB (QC632_11170): heme exporter protein B [K02194]
  ccmD (QC632_11180): heme exporter protein D [K02196]
  lptB (QC632_23255): (GenBank) LPS export ABC transporter ATP-binding protein [K06861; EC 7.5.2.5]
  lptF (QC632_00610): lipopolysaccharide export system permease protein [K07091]
  QC632_11945: ABC transporter permease [K09690]
  QC632_08545: ABC transporter ATP-binding protein [K09691; EC 7.5.2.14]
  QC632_11950: ABC transporter ATP-binding protein [K09691; EC 7.5.2.14]
  ftsX (QC632_14050): cell division transport system permease protein [K09811]
  ftsE (QC632_14055): cell division transport system ATP-binding protein [K09812]
  msbA (QC632_02275): (GenBank) lipid A export permease\/ATP-binding protein MsbA [K11085; EC 7.5.2.6]
  QC632_11570: ABC transporter ATP-binding protein [K11085; EC 7.5.2.6]
  lptG (QC632_00615): lipopolysaccharide export system permease protein [K11720]
  urtA (QC632_04565): urea transport system substrate-binding protein [K11959]
  urtB (QC632_04560): urea transport system permease protein [K11960]
  urtC (QC632_04550): urea transport system permease protein [K11961]
  urtD (QC632_04545): urea transport system ATP-binding protein [K11962]
  QC632_21610: type I secretion system permease/ATPase [K12536]
  QC632_15815: ABC transporter permease [K15577]
  QC632_15820: ABC transporter ATP-binding protein [K15578; EC 7.3.2.4]
  QC632_14165: sulfate ABC transporter substrate-binding protein [K23163]
